Glycerophospholipid metabolism in Enterococcus faecalis SF24397 (part 2 of 2)
Subsystem of AGORA2 Enterococcus faecalis SF24397, a genome-scale metabolic model of Enterococcus faecalis SF24397, version 2.01. It holds 155 reactions and 22 genes.

80. isotetradecanoyl-glycerol-3-phosphate O-acyltransferase, EC 2.3.1.15
   Glycerol 3-phosphate + H+ + fa1coa,Iso-C14:0 CoA Isotetradecanoyl-CoA -> 1-isotetradecanoyl-sn-glycerol 3-phosphate (12-methyl-tridecanoyl, iso-C14) + CoA  (cytosol)
   Genes: UCA_RS16620 and UCA_RS10100
   MetaNetX MNXR28664

81. isotetradecanoyl-1-acylglycerol-3-phosphate O-acyltransferase, EC 2.3.1.51
   1-isotetradecanoyl-sn-glycerol 3-phosphate (12-methyl-tridecanoyl, iso-C14) + fa1coa,Iso-C14:0 CoA Isotetradecanoyl-CoA -> CoA + H+ + 1,2-diisotetradecanoyl-sn-glycerol 3-phosphate (12-methyl-tridecanoyl, iso-C14)  (cytosol)
   Genes: UCA_RS14655
   MetaNetX MNXR28673

82. isotetradecanoyl-phosphatidate cytidylyltransferase, EC 2.7.7.41
   CTP + H+ + 1,2-diisotetradecanoyl-sn-glycerol 3-phosphate (12-methyl-tridecanoyl, iso-C14) -> CDP-1,2-diisotetradecanoylglycerol (12-methyl-tridecanoyl, iso-C14) + Diphosphate  (cytosol)
   Genes: UCA_RS13360
   MetaNetX MNXR80503

83. isotetradecanoyl-CDPdiacylglycerolsn-glycerol-3-phosphate 3-phosphatidyltransferase, EC 2.7.8.5
   CDP-1,2-diisotetradecanoylglycerol (12-methyl-tridecanoyl, iso-C14) + Glycerol 3-phosphate -> CMP + H+ + Phosphatidylglycerophosphate (12-methyltridecanoyl, iso-C14)  (cytosol)
   Genes: UCA_RS16800
   MetaNetX MNXR28718

84. isopentadecanoyl-glycerol-3-phosphate O-acyltransferase, EC 2.3.1.15
   Glycerol 3-phosphate + H+ + fa3coa,Iso-C15:0 CoA Isopentadecanoyl-CoA -> 1-isopentadecanoyl-sn-glycerol 3-phosphate (13-methyl-tetradecanoyl, iso-C15) + CoA  (cytosol)
   Genes: UCA_RS16620 and UCA_RS10100
   MetaNetX MNXR28665

85. isopentadecanoyl-1-acylglycerol-3-phosphate O-acyltransferase, EC 2.3.1.51
   1-isopentadecanoyl-sn-glycerol 3-phosphate (13-methyl-tetradecanoyl, iso-C15) + fa3coa,Iso-C15:0 CoA Isopentadecanoyl-CoA -> CoA + H+ + 1,2-diisopentadecanoyl-sn-glycerol 3-phosphate (13-methyl-tetradecanoyl, iso-C15)  (cytosol)
   Genes: UCA_RS14655
   MetaNetX MNXR28674

86. isopentadecanoyl-phosphatidate cytidylyltransferase, EC 2.7.7.41
   CTP + H+ + 1,2-diisopentadecanoyl-sn-glycerol 3-phosphate (13-methyl-tetradecanoyl, iso-C15) -> CDP-1,2-diisopentadecanoylglycerol (13-methyl-tetradecanoyl, iso-C15) + Diphosphate  (cytosol)
   Genes: UCA_RS13360
   MetaNetX MNXR80504

87. isopentadecanoyl-CDPdiacylglycerolsn-glycerol-3-phosphate 3-phosphatidyltransferase, EC 2.7.8.5
   CDP-1,2-diisopentadecanoylglycerol (13-methyl-tetradecanoyl, iso-C15) + Glycerol 3-phosphate -> CMP + H+ + Phosphatidylglycerophosphate (13-methyltetradecanoyl, iso-C15)  (cytosol)
   Genes: UCA_RS16800
   MetaNetX MNXR28719

88. isohexadecanoyl-glycerol-3-phosphate O-acyltransferase, EC 2.3.1.15
   Glycerol 3-phosphate + H+ + fa6coa,Iso-C16:0 CoA Isohexadecanoyl-CoA -> 1-isohexadecanoyl-sn-glycerol 3-phosphate (14-methyl-pentadecanoyl, iso-C16) + CoA  (cytosol)
   Genes: UCA_RS16620 and UCA_RS10100
   MetaNetX MNXR28667

89. isohexadecanoyl-1-acylglycerol-3-phosphate O-acyltransferase, EC 2.3.1.51
   1-isohexadecanoyl-sn-glycerol 3-phosphate (14-methyl-pentadecanoyl, iso-C16) + fa6coa,Iso-C16:0 CoA Isohexadecanoyl-CoA -> CoA + H+ + 1,2-diisohexadecanoyl-sn-glycerol 3-phosphate (14-methyl-pentadecanoyl, iso-C16)  (cytosol)
   Genes: UCA_RS14655
   MetaNetX MNXR28676

90. isohexadecanoyl-phosphatidate cytidylyltransferase, EC 2.7.7.41
   CTP + H+ + 1,2-diisohexadecanoyl-sn-glycerol 3-phosphate (14-methyl-pentadecanoyl, iso-C16) -> CDP-1,2-diisohexadecanoylglycerol (14-methyl-pentadecanoyl, iso-C16) + Diphosphate  (cytosol)
   Genes: UCA_RS13360
   MetaNetX MNXR80506

91. isohexadecanoyl-CDPdiacylglycerolsn-glycerol-3-phosphate 3-phosphatidyltransferase, EC 2.7.8.5
   CDP-1,2-diisohexadecanoylglycerol (14-methyl-pentadecanoyl, iso-C16) + Glycerol 3-phosphate -> CMP + H+ + Phosphatidylglycerophosphate (14-methylpentadecanoyl, iso-C16)  (cytosol)
   Genes: UCA_RS16800
   MetaNetX MNXR28721

92. isoheptadecanoyl-glycerol-3-phosphate O-acyltransferase, EC 2.3.1.15
   Glycerol 3-phosphate + fa11coa, Iso-C17:0 CoA Isoheptadecanoyl-CoA -> 1-isoheptadecanoyl-sn-glycerol 3-phosphate (15-methyl-hexadecanoyl, iso-C17) + CoA  (cytosol)
   Genes: UCA_RS10100 and UCA_RS16620
   MetaNetX MNXR28662

93. isoheptadecanoyl-1-acylglycerol-3-phosphate O-acyltransferase, EC 2.3.1.51
   1-isoheptadecanoyl-sn-glycerol 3-phosphate (15-methyl-hexadecanoyl, iso-C17) + fa11coa, Iso-C17:0 CoA Isoheptadecanoyl-CoA -> CoA + 1,2-diisoheptadecanoyl-sn-glycerol 3-phosphate (15-methyl-hexadecanoyl, iso-C17)  (cytosol)
   Genes: UCA_RS14655
   MetaNetX MNXR28672

94. isoheptadecanoyl-phosphatidate cytidylyltransferase, EC 2.7.7.41
   CTP + H+ + 1,2-diisoheptadecanoyl-sn-glycerol 3-phosphate (15-methyl-hexadecanoyl, iso-C17) -> CDP-1,2-diisoheptadecanoylglycerol (15-methyl-hexadecanoyl, iso-C17) + Diphosphate  (cytosol)
   Genes: UCA_RS13360
   MetaNetX MNXR80501

95. isoheptadecanoyl-CDPdiacylglycerolsn-glycerol-3-phosphate 3-phosphatidyltransferase, EC 2.7.8.5
   CDP-1,2-diisoheptadecanoylglycerol (15-methyl-hexadecanoyl, iso-C17) + Glycerol 3-phosphate -> CMP + H+ + Phosphatidylglycerophosphate (15-methyl-hexadecanoyl, iso-C17)  (cytosol)
   Genes: UCA_RS16800
   MetaNetX MNXR28716

96. isoheptadecanoyl-Phosphatidylglycerophosphate phosphohydrolase, EC 3.1.3.27
   H2O + Phosphatidylglycerophosphate (15-methyl-hexadecanoyl, iso-C17) -> Phosphatidylglycerol (15-methyl-hexadecanoyl, iso-C17) + phosphate  (cytosol)
   MetaNetX MNXR28722

97. isoheptadecanoyl-CDPdiacylglycerol-serine O-phosphatidyltransferase, EC 2.7.8.8
   CDP-1,2-diisoheptadecanoylglycerol (15-methyl-hexadecanoyl, iso-C17) + L-serine -> CMP + H+ + Phosphatidylserine (15-methyl-hexadecanoyl, iso-C17)  (cytosol)
   MetaNetX MNXR28683

98. isoheptadecanoyl-phosphatidylserine decarboxylase, EC 4.1.1.65
   H+ + Phosphatidylserine (15-methyl-hexadecanoyl, iso-C17) -> CO2 + Phosphatidylethanolamine (15-methyl-hexadecanoyl, iso-C17)  (cytosol)
   MetaNetX MNXR28689

99. isoheptadecanoyl-phosphatidic acid phosphatase, EC 3.1.3.4
   H2O + 1,2-diisoheptadecanoyl-sn-glycerol 3-phosphate (15-methyl-hexadecanoyl, iso-C17) -> 1,2-Diisoheptadecanoyl-sn-glycerol + phosphate  (cytosol)
   MetaNetX MNXR28695

100. isoheptadecanoyl-Diacylglycerol kinase, EC 2.7.1.107
   1,2-Diisoheptadecanoyl-sn-glycerol + ATP -> ADP + H+ + 1,2-diisoheptadecanoyl-sn-glycerol 3-phosphate (15-methyl-hexadecanoyl, iso-C17)  (cytosol)
   Genes: UCA_RS12945
   MetaNetX MNXR28710

101. glycerol-3-phosphate cytidylyltransferase, EC 2.7.7.39
   CTP + Glycerol 3-phosphate + H+ -> CDPglycerol + Diphosphate  (cytosol)
   Genes: UCA_RS08150
   MetaNetX MNXR99874

102. Glycerol-3-Phosphate Dehydrogenase (NAD), EC 1.1.1.94
   Glycerol 3-phosphate + NAD+ <-> Dihydroxyacetone phosphate + H+ + NADH  (cytosol)
   Genes: UCA_RS10600
   MetaNetX MNXR2438

103. Alkaline Phosphatase, EC 3.1.3.1
   Dihydroxyacetone phosphate + H2O -> glycerone + phosphate  (cytosol)
   Genes: UCA_RS16015
   MetaNetX MNXR662

104. glycerol-3-phosphate dehydrogenase (NADP), EC 1.1.1.94
   Glycerol 3-phosphate + NADP+ -> Dihydroxyacetone phosphate + H+ + NADPH  (cytosol)
   Genes: UCA_RS10600
   Rhea 11099; KEGG R00844; MetaNetX MNXR99877

105. glycerol 3 phosphate oxidase, EC 1.1.3.21
   Glycerol 3-phosphate + O2 -> Dihydroxyacetone phosphate + Hydrogen peroxide  (cytosol)
   Genes: UCA_RS11455
   MetaNetX MNXR14674

106. Phosphatidylserine syntase (n-C18:0), EC 2.7.8.8
   CDP-1,2-dioctadecanoylglycerol + L-serine -> CMP + H+ + phosphatidylserine (dioctadecanoyl, n-C18:0)  (cytosol)
   MetaNetX MNXR69817

107. Phosphatidylserine decarboxylase (n-C18:0), EC 4.1.1.65
   H+ + phosphatidylserine (dioctadecanoyl, n-C18:0) -> CO2 + phosphatidylethanolamine (dioctadecanoyl, n-C18:0)  (cytosol)
   MetaNetX MNXR69806

108. diacylglycerol kinase (n-C12:0), EC 2.7.1.107
   1,2-Diacyl-sn-glycerol (didodecanoyl, n-C12:0) + ATP -> ADP + H+ + 1,2-didodecanoyl-sn-glycerol 3-phosphate  (cytosol)
   Genes: UCA_RS12945
   MetaNetX MNXR94179

109. diacylglycerol kinase (n-C14:0), EC 2.7.1.107
   1,2-Diacyl-sn-glycerol (ditetradecanoyl, n-C14:0) + ATP -> ADP + H+ + 1,2-ditetradecanoyl-sn-glycerol 3-phosphate  (cytosol)
   Genes: UCA_RS12945
   MetaNetX MNXR94180

110. diacylglycerol kinase (n-C14:1), EC 2.7.1.107
   1,2-Diacyl-sn-glycerol (ditetradec-7-enoyl, n-C14:1) + ATP -> ADP + H+ + 1,2-ditetradec-7-enoyl-sn-glycerol 3-phosphate  (cytosol)
   Genes: UCA_RS12945
   MetaNetX MNXR94181

111. diacylglycerol kinase (n-C16:0), EC 2.7.1.107
   1,2-Diacyl-sn-glycerol (dihexadecanoyl, n-C16:0) + ATP -> ADP + H+ + 1,2-dihexadecanoyl-sn-glycerol 3-phosphate  (cytosol)
   Genes: UCA_RS12945
   MetaNetX MNXR82117

112. diacylglycerol kinase (n-C16:1), EC 2.7.1.107
   1,2-Diacyl-sn-glycerol (dihexadec-9-enoyl, n-C16:1) + ATP -> ADP + H+ + 1,2-dihexadec-9-enoyl-sn-glycerol 3-phosphate  (cytosol)
   Genes: UCA_RS12945
   MetaNetX MNXR94182

113. diacylglycerol kinase (n-C18:1), EC 2.7.1.107
   1,2-Diacyl-sn-glycerol (dioctadec-11-enoyl, n-C18:1) + ATP -> ADP + H+ + 1,2-dioctadec-11-enoyl-sn-glycerol 3-phosphate  (cytosol)
   Genes: UCA_RS12945
   MetaNetX MNXR94184

114. Glycerophosphodiester Phosphodiesterase (Glycerophosphocholine), EC 3.1.4.2, 3.1.4.46
   sn-Glycero-3-phosphocholine + H2O -> Choline + Glycerol 3-phosphate + H+  (cytosol)
   Genes: UCA_RS11345 or UCA_RS06145 or UCA_RS13190 or UCA_RS12020
   Rhea 16064; KEGG R01030; MetaNetX MNXR100410

115. anteisopentadecanoyl-Diacylglycerol kinase, EC 2.7.1.107
   1,2-Dianteisopentadecanoyl-sn-glycerol + ATP -> ADP + H+ + 1,2-dianteisopentadecanoyl-sn-glycerol 3-phosphate (12-methyl-tetradecanoyl, anteiso-C15)  (cytosol)
   Genes: UCA_RS12945
   MetaNetX MNXR28714

116. isohexadecanoyl-Diacylglycerol kinase, EC 2.7.1.107
   1,2-Diisohexadecanoyl-sn-glycerol + ATP -> ADP + H+ + 1,2-diisohexadecanoyl-sn-glycerol 3-phosphate (14-methyl-pentadecanoyl, iso-C16)  (cytosol)
   Genes: UCA_RS12945
   MetaNetX MNXR28715

117. isopentadecanoyl-Diacylglycerol kinase, EC 2.7.1.107
   1,2-Diisopentadecanoyl-sn-glycerol + ATP -> ADP + H+ + 1,2-diisopentadecanoyl-sn-glycerol 3-phosphate (13-methyl-tetradecanoyl, iso-C15)  (cytosol)
   Genes: UCA_RS12945
   MetaNetX MNXR28713

118. isotetradecanoyl-Diacylglycerol kinase, EC 2.7.1.107
   1,2-Diisotetradecanoyl-sn-glycerol + ATP -> ADP + H+ + 1,2-diisotetradecanoyl-sn-glycerol 3-phosphate (12-methyl-tridecanoyl, iso-C14)  (cytosol)
   Genes: UCA_RS12945
   MetaNetX MNXR28712

119. Lysophospholipase L1 (2-acylglycerophosphoethanolamine, n-C12:0), EC 3.1.1.5
   1-Acyl-sn-glycero-3-phosphoethanolamine (n-C12:0) + H2O -> laurate + sn-Glycero-3-phosphoethanolamine + H+  (cytosol)
   Genes: UCA_RS18370
   MetaNetX MNXR94194

120. Glycerophosphodiester phosphodiesterase (Glycerophosphoethanolamine), EC 3.1.4.46
   sn-Glycero-3-phosphoethanolamine + H2O -> Ethanolamine + Glycerol 3-phosphate + H+  (cytosol)
   Genes: UCA_RS12020 or UCA_RS11345 or UCA_RS06145 or UCA_RS13190
   MetaNetX MNXR2803

121. Lysophospholipase L1 (2-acylglycerophosphoethanolamine, n-C14:0), EC 3.1.1.5
   1-Acyl-sn-glycero-3-phosphoethanolamine (n-C14:0) + H2O -> sn-Glycero-3-phosphoethanolamine + H+ + tetradecanoate (n-C14:0)  (cytosol)
   Genes: UCA_RS18370
   MetaNetX MNXR3277

122. Lysophospholipase L1 (2-acylglycerophosphoethanolamine, n-C14:1), EC 3.1.1.5
   1-Acyl-sn-glycero-3-phosphoethanolamine (n-C14:1) + H2O -> sn-Glycero-3-phosphoethanolamine + H+ + tetradecenoate (n-C14:1)  (cytosol)
   Genes: UCA_RS18370
   MetaNetX MNXR94195

123. Lysophospholipase L1 (2-acylglycerophosphoethanolamine, n-C16:0), EC 3.1.1.5
   1-Acyl-sn-glycero-3-phosphoethanolamine (n-C16:0) + H2O -> sn-Glycero-3-phosphoethanolamine + H+ + Hexadecanoate (n-C16:0)  (cytosol)
   Genes: UCA_RS18370
   MetaNetX MNXR3279

124. Lysophospholipase L1 (2-acylglycerophosphoethanolamine, n-C16:1), EC 3.1.1.5
   1-Acyl-sn-glycero-3-phosphoethanolamine (n-C16:1) + H2O -> sn-Glycero-3-phosphoethanolamine + H+ + Hexadecenoate (n-C16:1)  (cytosol)
   Genes: UCA_RS18370
   MetaNetX MNXR94196

125. Lysophospholipase L1 (2-acylglycerophosphoethanolamine, n-C18:0), EC 3.1.1.5
   1-Acyl-sn-glycero-3-phosphoethanolamine (n-C18:0) + H2O -> sn-Glycero-3-phosphoethanolamine + H+ + octadecanoate (n-C18:0)  (cytosol)
   Genes: UCA_RS18370
   MetaNetX MNXR80382

126. Lysophospholipase L1 (2-acylglycerophosphoethanolamine, n-C18:1), EC 3.1.1.5
   1-Acyl-sn-glycero-3-phosphoethanolamine (n-C18:1) + H2O -> sn-Glycero-3-phosphoethanolamine + H+ + octadecenoate (n-C18:1)  (cytosol)
   Genes: UCA_RS18370
   MetaNetX MNXR80383

127. Lysophospholipase L1 (2-acylglycerophosphoglycerol, n-C12:0), EC 3.1.1.5
   1-Acyl-sn-glycero-3-phosphoglycerol (n-C12:0) + H2O -> laurate + Glycerophosphoglycerol + H+  (cytosol)
   Genes: UCA_RS18370
   MetaNetX MNXR94197

128. Glycerophosphodiester phosphodiesterase (Glycerophosphoglycerol), EC 3.1.4.46
   Glycerophosphoglycerol + H2O -> Glycerol 3-phosphate + Glycerol + H+  (cytosol)
   Genes: UCA_RS12020 or UCA_RS13190 or UCA_RS06145 or UCA_RS11345
   MetaNetX MNXR69183

129. Lysophospholipase L1 (2-acylglycerophosphoglycerol, n-C14:0), EC 3.1.1.5
   1-Acyl-sn-glycero-3-phosphoglycerol (n-C14:0) + H2O -> Glycerophosphoglycerol + H+ + tetradecanoate (n-C14:0)  (cytosol)
   Genes: UCA_RS18370
   MetaNetX MNXR94198

130. Lysophospholipase L1 (2-acylglycerophosphoglycerol, n-C14:1), EC 3.1.1.5
   1-Acyl-sn-glycero-3-phosphoglycerol (n-C14:1) + H2O -> Glycerophosphoglycerol + H+ + tetradecenoate (n-C14:1)  (cytosol)
   Genes: UCA_RS18370
   MetaNetX MNXR94199

131. Lysophospholipase L1 (2-acylglycerophosphoglycerol, n-C16:0), EC 3.1.1.5
   1-Acyl-sn-glycero-3-phosphoglycerol (n-C16:0) + H2O -> Glycerophosphoglycerol + H+ + Hexadecanoate (n-C16:0)  (cytosol)
   Genes: UCA_RS18370
   MetaNetX MNXR94200

132. Lysophospholipase L1 (2-acylglycerophosphoglycerol, n-C16:1), EC 3.1.1.5
   1-Acyl-sn-glycero-3-phosphoglycerol (n-C16:1) + H2O -> Glycerophosphoglycerol + H+ + Hexadecenoate (n-C16:1)  (cytosol)
   Genes: UCA_RS18370
   MetaNetX MNXR94201

133. Lysophospholipase L1 (2-acylglycerophosphoglycerol, n-C18:0), EC 3.1.1.5
   1-Acyl-sn-glycero-3-phosphoglycerol (n-C18:0) + H2O -> Glycerophosphoglycerol + H+ + octadecanoate (n-C18:0)  (cytosol)
   Genes: UCA_RS18370
   MetaNetX MNXR94202

134. Lysophospholipase L1 (2-acylglycerophosphoglycerol, n-C18:1), EC 3.1.1.5
   1-Acyl-sn-glycero-3-phosphoglycerol (n-C18:1) + H2O -> Glycerophosphoglycerol + H+ + octadecenoate (n-C18:1)  (cytosol)
   Genes: UCA_RS18370
   MetaNetX MNXR69346

135. Lysophospholipase L2 (2-acylglycerophosphotidate, n-C12:0), EC 3.1.1.5
   2-dodecanoyl-sn-glycerol 3-phosphate + H2O -> laurate + Glycerol 3-phosphate + 2 H+  (cytosol)
   Genes: UCA_RS18370
   MetaNetX MNXR69347

136. Lysophospholipase L2 (2-acylglycerophosphotidate, n-C14:0), EC 3.1.1.5
   2-tetradecanoyl-sn-glycerol 3-phosphate + H2O -> Glycerol 3-phosphate + 2 H+ + tetradecanoate (n-C14:0)  (cytosol)
   Genes: UCA_RS18370
   MetaNetX MNXR69348

137. Lysophospholipase L2 (2-acylglycerophosphotidate, n-C14:1), EC 3.1.1.5
   2-tetradec-7-enoyl-sn-glycerol 3-phosphate + H2O -> Glycerol 3-phosphate + 2 H+ + tetradecenoate (n-C14:1)  (cytosol)
   Genes: UCA_RS18370
   MetaNetX MNXR69349

138. Lysophospholipase L2 (2-acylglycerophosphotidate, n-C16:0), EC 3.1.1.5
   2-hexadecanoyl-sn-glycerol 3-phosphate + H2O -> Glycerol 3-phosphate + 2 H+ + Hexadecanoate (n-C16:0)  (cytosol)
   Genes: UCA_RS18370
   MetaNetX MNXR83224

139. Lysophospholipase L2 (2-acylglycerophosphotidate, n-C16:1), EC 3.1.1.5
   2-hexadec-9-enoyl-sn-glycerol 3-phosphate + H2O -> Glycerol 3-phosphate + 2 H+ + Hexadecenoate (n-C16:1)  (cytosol)
   Genes: UCA_RS18370
   MetaNetX MNXR80385

140. Lysophospholipase L2 (2-acylglycerophosphotidate, n-C18:0), EC 3.1.1.5
   2-octadecanoyl-sn-glycerol 3-phosphate + H2O -> Glycerol 3-phosphate + 2 H+ + octadecanoate (n-C18:0)  (cytosol)
   Genes: UCA_RS18370
   MetaNetX MNXR83225

141. Lysophospholipase L2 (2-acylglycerophosphotidate, n-C18:1), EC 3.1.1.5
   2-octadec-11-enoyl-sn-glycerol 3-phosphate + H2O -> Glycerol 3-phosphate + 2 H+ + octadecenoate (n-C18:1)  (cytosol)
   Genes: UCA_RS18370
   MetaNetX MNXR69352

142. Lysophospholipase L2 (2-acylglycerophosphoethanolamine, n-C12:0), EC 3.1.1.5
   2-Acyl-sn-glycero-3-phosphoethanolamine (n-C12:0) + H2O -> laurate + sn-Glycero-3-phosphoethanolamine + H+  (cytosol)
   Genes: UCA_RS18370
   MetaNetX MNXR94217

143. Lysophospholipase L2 (2-acylglycerophosphoethanolamine, n-C14:0), EC 3.1.1.5
   2-Acyl-sn-glycero-3-phosphoethanolamine (n-C14:0) + H2O -> sn-Glycero-3-phosphoethanolamine + H+ + tetradecanoate (n-C14:0)  (cytosol)
   Genes: UCA_RS18370
   MetaNetX MNXR3312

144. Lysophospholipase L2 (2-acylglycerophosphoethanolamine, n-C14:1), EC 3.1.1.5
   2-Acyl-sn-glycero-3-phosphoethanolamine (n-C14:1) + H2O -> sn-Glycero-3-phosphoethanolamine + H+ + tetradecenoate (n-C14:1)  (cytosol)
   Genes: UCA_RS18370
   MetaNetX MNXR94218

145. Lysophospholipase L2 (2-acylglycerophosphoethanolamine, n-C16:0), EC 3.1.1.5
   2-Acyl-sn-glycero-3-phosphoethanolamine (n-C16:0) + H2O -> sn-Glycero-3-phosphoethanolamine + H+ + Hexadecanoate (n-C16:0)  (cytosol)
   Genes: UCA_RS18370
   MetaNetX MNXR69370

146. Lysophospholipase L2 (2-acylglycerophosphoethanolamine, n-C16:1), EC 3.1.1.5
   2-Acyl-sn-glycero-3-phosphoethanolamine (n-C16:1) + H2O -> sn-Glycero-3-phosphoethanolamine + H+ + Hexadecenoate (n-C16:1)  (cytosol)
   Genes: UCA_RS18370
   MetaNetX MNXR94219

147. Lysophospholipase L2 (2-acylglycerophosphoethanolamine, n-C18:0), EC 3.1.1.5
   2-Acyl-sn-glycero-3-phosphoethanolamine (n-C18:0) + H2O -> sn-Glycero-3-phosphoethanolamine + H+ + octadecanoate (n-C18:0)  (cytosol)
   Genes: UCA_RS18370
   MetaNetX MNXR69371

148. Lysophospholipase L2 (2-acylglycerophosphoethanolamine, n-C18:1), EC 3.1.1.5
   2-Acyl-sn-glycero-3-phosphoethanolamine (n-C18:1) + H2O -> sn-Glycero-3-phosphoethanolamine + H+ + octadecenoate (n-C18:1)  (cytosol)
   Genes: UCA_RS18370
   MetaNetX MNXR94220

149. Lysophospholipase L2 (2-acylglycerophosphoglycerol, n-C12:0), EC 3.1.1.5
   2-Acyl-sn-glycero-3-phosphoglycerol (n-C12:0) + H2O -> laurate + Glycerophosphoglycerol + H+  (cytosol)
   Genes: UCA_RS18370
   MetaNetX MNXR94221

150. Lysophospholipase L2 (2-acylglycerophosphoglycerol, n-C14:0), EC 3.1.1.5
   2-Acyl-sn-glycero-3-phosphoglycerol (n-C14:0) + H2O -> Glycerophosphoglycerol + H+ + tetradecanoate (n-C14:0)  (cytosol)
   Genes: UCA_RS18370
   MetaNetX MNXR94222

151. Lysophospholipase L2 (2-acylglycerophosphoglycerol, n-C14:1), EC 3.1.1.5
   2-Acyl-sn-glycero-3-phosphoglycerol (n-C14:1) + H2O -> Glycerophosphoglycerol + H+ + tetradecenoate (n-C14:1)  (cytosol)
   Genes: UCA_RS18370
   MetaNetX MNXR94223

152. Lysophospholipase L2 (2-acylglycerophosphoglycerol, n-C16:0), EC 3.1.1.5
   2-Acyl-sn-glycero-3-phosphoglycerol (n-C16:0) + H2O -> Glycerophosphoglycerol + H+ + Hexadecanoate (n-C16:0)  (cytosol)
   Genes: UCA_RS18370
   MetaNetX MNXR94224

153. Lysophospholipase L2 (2-acylglycerophosphoglycerol, n-C16:1), EC 3.1.1.5
   2-Acyl-sn-glycero-3-phosphoglycerol (n-C16:1) + H2O -> Glycerophosphoglycerol + H+ + Hexadecenoate (n-C16:1)  (cytosol)
   Genes: UCA_RS18370
   MetaNetX MNXR94225

154. Lysophospholipase L2 (2-acylglycerophosphoglycerol, n-C18:0), EC 3.1.1.5
   2-Acyl-sn-glycero-3-phosphoglycerol (n-C18:0) + H2O -> Glycerophosphoglycerol + H+ + octadecanoate (n-C18:0)  (cytosol)
   Genes: UCA_RS18370
   MetaNetX MNXR94226

155. Lysophospholipase L2 (2-acylglycerophosphoglycerol, n-C18:1), EC 3.1.1.5
   2-Acyl-sn-glycero-3-phosphoglycerol (n-C18:1) + H2O -> Glycerophosphoglycerol + H+ + octadecenoate (n-C18:1)  (cytosol)
   Genes: UCA_RS18370
   MetaNetX MNXR94227